Fischerella-sp-NIES-3754 (paromita98/RECONSTRUCTION-OF-GENOME-SCALE-METABOLIC-MODEL): phaselate biosynthesis
Organism: an organism or community that the file does not name
6 reactions.

1. 4-Coumarate:CoA ligase (AMP-forming), EC 6.2.1.12
   ATP + CoA + 4-Coumarate -> PPi + H+ + AMP + 4-Coumaroyl-CoA  (cytosol)

2. Caffeate:CoA ligase (AMP-forming), EC 6.2.1.12
   ATP + CoA + Caffeate -> PPi + H+ + AMP + Caffeoyl-CoA  (cytosol)

3. Ferulate:CoA ligase (AMP-forming), EC 6.2.1.12
   ATP + CoA + Ferulate -> PPi + H+ + AMP + Feruloyl-CoA  (cytosol)

4. Sinapate:CoA ligase (AMP-forming), EC 6.2.1.12
   ATP + CoA + Sinapate -> PPi + H+ + AMP + Sinapoyl-CoA  (cytosol)

5. trans-Cinnamate:CoA ligase (AMP-forming), EC 6.2.1.12
   ATP + CoA + (E)-Cinnamate -> PPi + H+ + AMP + Cinnamoyl-CoA  (cytosol)

6. 4-coumarate:CoA ligase (AMP-forming), EC 6.2.1.12
   ATP + CoA + 5-Hydroxyferulate -> PPi + AMP + 5-Hydroxyferuloyl-CoA  (cytosol)